Inositol phosphate metabolism in Anaerofustis stercorihominis (metagenomic species pangenome msp_0601c)
Subsystem of Gut microbiome atlas model msp_0601c, a genome-scale metabolic model of Anaerofustis stercorihominis (metagenomic species pangenome msp_0601c). It holds 3 reactions.
The model file names no subsystems; reactions are grouped by the subsystem or pathway that their identifiers have in BiGG, VMH, KEGG or MetaCyc, so a group may be only a fragment of its pathway.

1. myo-Inositol 1-phosphate phosphahydrolase, EC 3.1.3.25
   H2O + Inositol 1-phosphate → Phosphate + H+ + L-Inositol  (cytosol)

2. myo-Inositol 4-phosphate phosphahydrolase, EC 3.1.3.25
   H2O + Inositol 4-phosphate → Phosphate + H+ + L-Inositol  (cytosol)

3. D-myo-Inositol 1,3,4,5-tetrakisphosphate 3-phosphohydrolase, EC 3.1.3.62
   H2O + Inositol 1,3,4,5-tetrakisphosphate → Phosphate + H+ + Ins(1,4,5)P3  (cytosol)